AGORA2 Lactobacillus paracasei UW1, a genome-scale metabolic model of Lactobacillus paracasei UW1: subsystems with one or two reactions
Reactions are grouped by the subsystem they have in other AGORA2 strains.

1. 4-oxalocrotonate tautomerase, EC 5.3.2.6
   2-Hydroxymuconate <-> 4-Oxalocrotonate  (cytoplasm)
   Genes: LCAUW1_RS06440 or WP_003565643.1
2. 4-carboxymuconolactone decarboxylase, EC 4.1.1.44
   2-Carboxy-2,5-dihydro-5-oxofuran-2-acetate + H+ -> 5-Oxo-4,5-dihydrofuran-2-acetate + CO2  (cytoplasm)
   Genes: LCAUW1_RS07745 or LCAUW1_RS07740 or WP_003565067.1 or WP_003596993.1
Subsystem: Benzoate degradation

1. 4-Nitrophenyl phosphate phosphohydrolase, EC 3.1.3.1, 3.1.3.2, 3.1.3.41
   4-nitrophenyl phosphate(2-) + H2O -> H+ + phosphate + 4-Hydroxynitrobenzene, p-Nitrophenol  (cytoplasm)
   Genes: WP_003658394.1
Subsystem: Aminobenzoate degradation

1. acetyl-CoA:pseudotropine O-acetyltransferase
   Acetyl-CoA + Pseudotropine <-> Acetylpseudotropine + CoA  (cytoplasm)
   Genes: WP_003598747.1 or LCAUW1_RS06660
2. acyl-CoA:pseudotropine O-acyltransferase
   Acyl coenzyme A + Pseudotropine <-> CoA + H+ + O-Acylpseudotropine  (cytoplasm)
   Genes: WP_003598747.1 or LCAUW1_RS06660
Subsystem: Tropane, piperidine and pyridine alkaloid biosynthesis

1. biuret amidohydrolase
   Biuret + H2O <-> Allophanate + Ammonium  (cytoplasm)
   Genes: WP_003565220.1 or LCAUW1_RS07350
2. Biuret amidohydrolase
   Biuret + H2O + H+ <-> CO2 + Ammonium + Urea  (cytoplasm)
   Genes: WP_003565220.1 or LCAUW1_RS07350
Subsystem: Atrazine degradation

1. (3S)-citryl-CoA oxaloacetate-lyase (acetyl-CoA-forming)
   (3S)-Citryl-CoA <-> Acetyl-CoA + H+ + Oxaloacetate  (cytoplasm)
   Genes: WP_003598966.1
2. methyloxaloacetate carboxy-lyase (2-oxobutanoate-forming)
   2-Oxobutanoate + CO2 <-> H+ + Methyloxaloacetate  (cytoplasm)
   Genes: WP_003598783.1 or LCAUW1_RS06465
Subsystem: C5-branched dibasic acid metabolism

1. 4-Carboxymethyl-4-methylbut-2-en-1,4-olide methylmutase
   4-Methylmuconolactone <-> 3-Methylmuconolactone  (cytoplasm)
   Genes: WP_003599053.1
Subsystem: Toluene degradation

1. 2,3-Dimethylmalate pyruvate-lyase
   2,3-Dimethylmalate <-> Propionate + Pyruvate  (cytoplasm)
   Genes: WP_003600436.1
Subsystem: Nicotine degradation

1. glutamyl-tRNA reductase, EC 1.2.1.70
   L-Glutamyl-tRNA(Glu) + H+ + NADPH -> L-Glutamate 1-semialdehyde + NADP+ + tRNA (Glu)  (cytoplasm)
2. Glutamyl-tRNA synthetase, EC 6.1.1.17
   ATP + L-glutamate + tRNA (Glu) -> AMP + L-Glutamyl-tRNA(Glu) + Diphosphate  (cytoplasm)
   Genes: LCAUW1_RS02750
Subsystem: tRNA Charging

1. geranial:NAD+ oxidoreductase
   H2O + NAD+ + trans-Citral <-> Geranic acid + 2 H+ + NADH  (cytoplasm)
   Genes: WP_003597036.1 or LCAUW1_RS12610
Subsystem: Geraniol degradation

1. GTP Cyclohydrolase I, EC 3.5.4.16
   GTP + H2O -> 7,8-dihydroneopterin 3-triphosphate(4-) + Formate + H+  (cytoplasm)
Subsystem: Tetrahydrobiopterin metabolism

1. Beta-Galactosidase, EC 3.2.1.23
   gibberellin A1(1-) + H2O -> GA2 + D-Galactose  (cytoplasm)
   Genes: LCAUW1_RS11670
Subsystem: Glycosphingolipid metabolism

1. Glutathione Peroxidase, EC 1.11.1.9
   5(S)-HPETE(1-) + 2 Reduced glutathione -> 5(S)-HETE + Oxidized glutathione + H2O  (cytoplasm)
   Genes: WP_003564137.1
Subsystem: Arachidonic acid metabolism

1. Propanoyl Coenzyme A C-Acyltransferase cytosolic
   3a,7a-Dihydroxy-5b-24-oxocholestanoyl-CoA + CoA -> chenodeoxycholoyl coenzyme a + Propanoyl-CoA  (cytoplasm)
   Genes: WP_003600185.1 or LCAUW1_RS00780
2. Alcohol Dehydrogenase Bile Acid Biosynthesis
   NAD+ + 5beta-cholestane-3alpha,7alpha,26-triol <-> H+ + NADH + 3alpha,7alpha-dihydroxy-5beta-cholestan-26-al  (cytoplasm)
   Genes: LCAUW1_RS03175 or LCAUW1_RS09790 or WP_003597859.1
Subsystem: Bile acid synthesis

1. Cystathionine Gamma-Lyase, EC 4.4.1.1
   H2O + selenomethionine <-> 2-Oxobutanoate + Methaneselenol + Ammonium  (cytoplasm)
   Genes: 1051660.3.538.peg
2. selenocysteine synthase, EC 2.9.1.1
   Selenophosphate + L-Seryl-tRNA(Sec) -> H+ + phosphate + L-Selenocysteinyl-tRNA(Sec)  (cytoplasm)
   Genes: LCAUW1_RS05485 or LCAUW1_RS08860 or WP_003598155.1
Subsystem: Selenoamino acid metabolism

1. [Protein]-L-serine epimerase
   Protein serine <-> [Protein]-D-serine  (cytoplasm)
   Genes: LCAUW1_RS09680
2. ATP:protein-L-histidine N(pi)-phosphotransferase
   ATP + Protein histidine -> ADP + H+ + Protein N-pros-phosphohistidine  (cytoplasm)
   Genes: LCAUW1_RS03420 or WP_003599568.1 or WP_003583008.1 or LCAUW1_RS05695
Subsystem: Histone phosphorylation

1. cis-2-Methyl-5-isopropylhexa-2,5-dienal dehydrogenase
   cis-2-Methyl-5-isopropylhexa-2,5-dienal + H2O + NAD+ <-> cis-2-Methyl-5-isopropylhexa-2,5-dienoic acid + 2 H+ + NADH  (cytoplasm)
   Genes: WP_003597036.1 or LCAUW1_RS12610
2. trans-2-Methyl-5-isopropylhexa-2,5-dienal dehydrogenase
   H2O + NAD+ + trans-2-Methyl-5-isopropylhexa-2,5-dienal <-> 2 H+ + NADH + trans-2-Methyl-5-isopropylhexa-2,5-dienoic acid  (cytoplasm)
   Genes: WP_003597036.1 or LCAUW1_RS12610
Subsystem: Limonene and pinene degradation

1. Oxaloacetate Decarboxylase, EC 1.1.1.38, 1.1.1.40, 4.1.1.-, 4.1.1.3
   H+ + Oxaloacetate -> CO2 + Pyruvate  (cytoplasm)
   Genes: LCAUW1_RS04765 or WP_003599174.1 or LCAUW1_RS04730 or LCAUW1_RS06465 or WP_003598783.1
2. ATP:(R)-Glycerate 3-Phosphotransferase Ec:2.7.1.31
   ATP + D-glycerate -> 3-Phospho-D-glycerate + ADP + H+  (cytoplasm)
   Genes: WP_003597722.1 or LCAUW1_RS10475
Subsystem: Unassigned

1. (Z)-phenylacetaldehyde-oxime hydro-lyase
   (Z)-Phenylacetaldehyde oxime <-> Benzyl cyanide + H2O  (cytoplasm)
   Genes: WP_003597372.1 or WP_003599931.1 or LCAUW1_RS02025
Subsystem: Cyanoamino acid metabolism

1. Inorganic Diphosphatase, EC 3.6.1.1
   H2O + Diphosphate -> H+ + 2 phosphate  (cytoplasm)
   Genes: WP_003598664.1 or LCAUW1_RS06880 or LCAUW1_RS06320 or WP_003579256.1
Subsystem: Oxidative phosphorylation

1. RE1944, EC 2.3.1.65
   ATP + Lipoate <-> lipoyl-AMP(1-) + Diphosphate  (cytoplasm)
   Genes: LCAUW1_RS06550
Subsystem: Lipoate metabolism

1. Sedoheptulose 1,7-bisphosphate 1-phosphohydrolase
   H2O + Sedoheptulose 1,7-bisphosphate -> phosphate + Sedoheptulose 7-phosphate  (cytoplasm)
   Genes: WP_003598417.1 or LCAUW1_RS07770
Subsystem: Carbon fixation in photosynthetic organisms

1. Anaerobic dissimilatory sulfite reductase (2-demethylmenaquinone)
   3 2-Demethylmenaquinol 8 [cytoplasm] + 2 H+ [extracellular] + Sulfite [extracellular] -> 3 2-Demethylmenaquinone 8 [cytoplasm] + 3 H2O [extracellular] + Hydrogen sulfide [extracellular]
Subsystem: Transport

1. Superoxide Dismutase, EC 1.15.1.1
   2 H+ + 2 superoxide -> Hydrogen peroxide + O2  (cytoplasm)
   Genes: WP_003588188.1 or LCAUW1_RS04805
2. hydrogen peroxide reductase (thioredoxin), EC 1.11.1.7
   Hydrogen peroxide + Reduced thioredoxin -> 2 H2O + Oxidized thioredoxin  (cytoplasm)
   Genes: LCAUW1_RS09710 or LCAUW1_RS11770
Subsystem: ROS detoxification

1. L-arginine:taurine amidinotransferase
   L-arginine + Taurine <-> Ornithine + Taurocyamine  (cytoplasm)
   Genes: WP_003600550.1 or LCAUW1_RS00105
Subsystem: Taurine and hypotaurine metabolism

1. ATP:Pantothenate 4-Phosphotransferase, EC 2.7.1.33
   N-[(R)-pantothenoyl]-L-cysteinate + ATP <-> N-((R)-4-Phosphopantothenoyl)-L-cysteine + ADP + H+  (cytoplasm)
   Genes: LCAUW1_RS04380
Subsystem: CoA catabolism